Pathway: Metabolic pathways - Acinetobacter baumannii AB0057 (part 7 of 7)
KEGG pathway abn01100
Organism: Acinetobacter baumannii AB0057 (Prokaryotes > Bacteria > other Gammaproteobacteria > Acinetobacter)
Derived from the reference map by orthology, which does not show that the pathway is active here.

Further reactions:
L-Glutamate 5-semialdehyde <=> L-Glutamate. L-Glutamate 5-semialdehyde + NAD+ + H2O <=> L-Glutamate + NADH + H+ (R00245, EC 1.2.1.88). Catalysed by RHH-type transcriptional regulator, proline utilization regulon repressor / proline dehydrogenase / delta 1-pyrroline-5-carboxylate dehydrogenase: putA.
3'-Phosphoadenylyl sulfate <=> Adenylyl sulfate. 3'-Phosphoadenylyl sulfate + H2O <=> Adenylyl sulfate + Orthophosphate (R00508, EC 3.1.3.7). Catalysed by 3'(2'), 5'-bisphosphate nucleotidase: AB57_1840.
sn-Glycerol 3-phosphate <=> Glycerone phosphate. sn-Glycerol 3-phosphate + NAD+ <=> Glycerone phosphate + NADH + H+ (R00842, EC 1.1.1.94). Catalysed by glycerol-3-phosphate dehydrogenase (NAD(P)+): AB57_2614.
sn-Glycerol 3-phosphate <=> Glycerone phosphate. sn-Glycerol 3-phosphate + NADP+ <=> Glycerone phosphate + NADPH + H+ (R00844, EC 1.1.1.94). Catalysed by glycerol-3-phosphate dehydrogenase (NAD(P)+): AB57_2614.
sn-Glycerol 3-phosphate <=> Glycerol. ATP + Glycerol <=> ADP + sn-Glycerol 3-phosphate (R00847, EC 2.7.1.30). Catalysed by glycerol kinase: AB57_3087.
sn-Glycerol 3-phosphate <=> Glycerone phosphate. sn-Glycerol 3-phosphate + FAD <=> Glycerone phosphate + FADH2 (R00848, EC 1.1.5.3). Catalysed by glycerol-3-phosphate dehydrogenase: AB57_3086.
1-Organyl-2-lyso-sn-glycero-3-phosphocholine <=> 1-Radyl-2-acyl-sn-glycero-3-phosphocholine. 1-Radyl-2-acyl-sn-glycero-3-phosphocholine + H2O <=> 1-Organyl-2-lyso-sn-glycero-3-phosphocholine + Carboxylate (R07387, EC 3.1.1.4). Catalysed by phospholipase A1/A2: AB57_2255.
1,2-Diacyl-sn-glycerol <=> Phosphatidate. ATP + 1,2-Diacyl-sn-glycerol <=> ADP + Phosphatidate (R02240, EC 2.7.1.107). Catalysed by diacylglycerol kinase (ATP): AB57_3078.
1-Aminocyclopropane-1-carboxylate <=> 2-Oxobutanoate. 1-Aminocyclopropane-1-carboxylate + H2O <=> 2-Oxobutanoate + Ammonia (R00997, EC 3.5.99.7). Catalysed by 1-aminocyclopropane-1-carboxylate deaminase: AB57_0823.
Ethanolamine <=> Acetaldehyde. Ethanolamine <=> Acetaldehyde + Ammonia (R00749, EC 4.3.1.7). Catalysed by ethanolamine ammonia-lyase large subunit: AB57_2436; ethanolamine ammonia-lyase small subunit: AB57_2437.
CDP-diacylglycerol <=> Phosphatidylglycerophosphate. CDP-diacylglycerol + sn-Glycerol 3-phosphate <=> CMP + Phosphatidylglycerophosphate (R01801, EC 2.7.8.5). Catalysed by CDP-diacylglycerol---glycerol-3-phosphate 3-phosphatidyltransferase: AB57_0393.
Phosphatidylglycerophosphate <=> Phosphatidylglycerol. Phosphatidylglycerophosphate + H2O <=> Phosphatidylglycerol + Orthophosphate (R02029, EC 3.1.3.27). Catalysed by phosphatidylglycerophosphatase A: AB57_06025; phosphatidylglycerophosphatase B: AB57_3155.
Cardiolipin <=> Phosphatidylglycerol. Phosphatidylglycerol + Phosphatidylethanolamine <=> Cardiolipin + Ethanolamine (R11062, EC 2.7.8.-). Catalysed by cardiolipin synthase C: AB57_1997, AB57_3442.
D-Glucose 6-phosphate <=> D-Fructose 6-phosphate (R00771, EC 5.3.1.9). Catalysed by glucose-6-phosphate isomerase: gpi.
Glutathione <=> Cys-Gly. Glutathione + H2O <=> Cys-Gly + L-Glutamate (R00494, EC 3.4.19.13). Catalysed by gamma-glutamyltranspeptidase / glutathione hydrolase: AB57_0958.
Cys-Gly <=> Glycine + L-Cysteine. Cys-Gly + H2O <=> L-Cysteine + Glycine (R00899, EC 3.4.11.1, 3.4.11.2, 3.4.13.-). Catalysed by leucyl aminopeptidase: AB57_0318; aminopeptidase N: AB57_2424; dipeptidase D: AB57_2628.
Glutathione <=> (5-L-Glutamyl)-L-amino acid. Glutathione + L-Amino acid <=> Cys-Gly + (5-L-Glutamyl)-L-amino acid (R01262, EC 2.3.2.2). Catalysed by gamma-glutamyltranspeptidase / glutathione hydrolase: AB57_0958.
Glutathione <=> R-S-Glutathione. RX + Glutathione <=> Halide + R-S-Glutathione (R03522, EC 2.5.1.18). Catalysed by glutathione S-transferase: AB57_0176, AB57_0484, AB57_1332, AB57_1335, AB57_1645, AB57_1724, AB57_2419, AB57_3918.
R-S-Glutathione <=> R-S-Cysteinylglycine. R-S-Glutathione + H2O <=> R-S-Cysteinylglycine + L-Glutamate (R03916, EC 2.3.2.2). Catalysed by gamma-glutamyltranspeptidase / glutathione hydrolase: AB57_0958.
R-S-Cysteinylglycine <=> S-Substituted L-cysteine. R-S-Cysteinylglycine + H2O <=> S-Substituted L-cysteine + Glycine (R04951, EC 3.4.11.1, 3.4.11.2, 3.4.13.-). Catalysed by leucyl aminopeptidase: AB57_0318; aminopeptidase N: AB57_2424; dipeptidase D: AB57_2628.
Glutathione disulfide <=> Glutathione. Hydrogen peroxide + 2 Glutathione <=> Glutathione disulfide + 2 H2O (R00274, EC 1.11.1.9). Catalysed by glutathione peroxidase: AB57_0196, AB57_1701.
L-Fuculose 1-phosphate <=> Glycerone phosphate. L-Fuculose 1-phosphate <=> Glycerone phosphate + (S)-Lactaldehyde (R02262, EC 4.1.2.17). Catalysed by L-fuculose-phosphate aldolase: AB57_0241.
L-Fucose <=> L-Fucono-1,5-lactone. L-Fucose + NAD+ <=> L-Fucono-1,5-lactone + NADH + H+ (R08926, EC 1.1.1.122). Catalysed by D-threo-aldose 1-dehydrogenase: AB57_2577.
Nitroalkane <=> Nitrite. Ethylnitronate + Oxygen + Reduced FMN <=> Acetaldehyde + Nitrite + FMN + H2O (R00025, EC 1.13.12.16). Catalysed by nitronate monooxygenase: AB57_2936.
(R)-Malate <=> Pyruvate. (R)-Malate + NAD+ <=> Pyruvate + CO2 + NADH + H+ (R00215, EC 1.1.1.83). Catalysed by tartrate dehydrogenase/decarboxylase / D-malate dehydrogenase: AB57_0897.
4-Hydroxy-2-oxoglutarate <=> Glyoxylate. 4-Hydroxy-2-oxoglutarate <=> Pyruvate + Glyoxylate (R00470, EC 4.1.3.42). Catalysed by 2-dehydro-3-deoxyphosphogluconate aldolase / (4S)-4-hydroxy-2-oxoglutarate aldolase: AB57_0588.
L-Asparagine <=> L-Aspartate. L-Asparagine + H2O <=> L-Aspartate + Ammonia (R00485, EC 3.5.1.1, 3.5.1.38). Catalysed by L-asparaginase: AB57_0503; glutamin-(asparagin-)ase: AB57_1697.
ITP <=> IMP. ITP + H2O <=> IMP + Diphosphate (R00720, EC 3.6.1.66). Catalysed by XTP/dITP diphosphohydrolase: AB57_0572; nucleoside triphosphate diphosphatase: AB57_0685.
ITP <=> IDP. ATP + IDP <=> ADP + ITP (R00722, EC 2.7.4.6). Catalysed by nucleoside-diphosphate kinase: AB57_0600.
Ethanol <=> Acetaldehyde. Ethanol + NADP+ <=> Acetaldehyde + NADPH + H+ (R00746, EC 1.1.1.2). Catalysed by alcohol/geraniol dehydrogenase (NADP+): AB57_3891.
Ethanol <=> Acetaldehyde. Ethanol + NAD+ <=> Acetaldehyde + NADH + H+ (R00754, EC 1.1.1.1). Catalysed by alcohol dehydrogenase: AB57_2374, AB57_3141; S-(hydroxymethyl)glutathione dehydrogenase / alcohol dehydrogenase: AB57_2002; alcohol dehydrogenase: AB57_2430.
ADP-ribose <=> D-Ribose 5-phosphate. ADP-ribose + H2O <=> AMP + D-Ribose 5-phosphate (R01054, EC 3.6.1.13, 3.6.1.-). Catalysed by ADP-ribose diphosphatase: AB57_0339.
Histamine <=> L-Histidine. L-Histidine <=> Histamine + CO2 (R01167, EC 4.1.1.22). Catalysed by histidine decarboxylase: AB57_2808.
O-Acetyl-L-homoserine <=> L-Homocysteine. O-Acetyl-L-homoserine + Hydrogen sulfide <=> L-Homocysteine + Acetate (R01287, EC 2.5.1.49). Catalysed by O-acetylhomoserine (thiol)-lyase: AB57_3673.
Acyl-[acyl-carrier protein] <=> trans-2,3-Dehydroacyl-[acyl-carrier protein]. Acyl-[acyl-carrier protein] + NADP+ <=> trans-2,3-Dehydroacyl-[acyl-carrier protein] + NADPH + H+ (R01404, EC 1.3.1.10). Catalysed by enoyl-[acyl-carrier protein] reductase I: AB57_0616.
D-Xylonate <=> 2-Dehydro-3-deoxy-D-xylonate. D-Xylonate <=> 2-Dehydro-3-deoxy-D-xylonate + H2O (R02429, EC 4.2.1.82). Catalysed by xylonate dehydratase: AB57_2123.
Cob(I)alamin <=> Cobamide coenzyme. ATP + Cob(I)alamin <=> Triphosphate + Cobamide coenzyme (R01492, EC 2.5.1.17). Catalysed by cob(I)alamin adenosyltransferase: AB57_3382.
Deoxycytidine <=> dCMP. dCMP + H2O <=> Deoxycytidine + Orthophosphate (R01664, EC 3.1.3.5). Catalysed by 5'-nucleotidase: AB57_1986; 5'/3'-nucleotidase: AB57_2860.
Pyridoxal <=> Pyridoxamine. Pyridoxamine + H2O + Oxygen <=> Pyridoxal + Ammonia + Hydrogen peroxide (R01710, EC 1.4.3.5). Catalysed by pyridoxamine 5'-phosphate oxidase: AB57_3768.
Pyridoxal <=> Pyridoxine. Pyridoxine + Oxygen <=> Pyridoxal + Hydrogen peroxide (R01711, EC 1.4.3.5). Catalysed by pyridoxamine 5'-phosphate oxidase: AB57_3768.
(R)-S-Lactoylglutathione <=> (R)-Lactate. (R)-S-Lactoylglutathione + H2O <=> Glutathione + (R)-Lactate (R01736, EC 3.1.2.6). Catalysed by hydroxyacylglutathione hydrolase: AB57_0462, AB57_2530.
2-Keto-D-gluconic acid <=> D-Gluconic acid. D-Gluconic acid + NADP+ <=> 2-Keto-D-gluconic acid + NADPH + H+ (R01739, EC 1.1.1.215). Catalysed by glyoxylate/hydroxypyruvate/2-ketogluconate reductase: AB57_2604.
O-Acetyl-L-homoserine <=> L-Homoserine. Acetyl-CoA + L-Homoserine <=> CoA + O-Acetyl-L-homoserine (R01776, EC 2.3.1.31). Catalysed by homoserine O-acetyltransferase/O-succinyltransferase: AB57_0575.
Quinate <=> 3-Dehydroquinate. Quinate + PQQ <=> PQQH2 + 3-Dehydroquinate (R01873, EC 1.1.5.8). Catalysed by quinate dehydrogenase (quinone): AB57_2214.
O-Acetyl-L-homoserine <=> L-Homocysteine. O-Acetyl-L-homoserine + Thiosulfate + Thioredoxin + H+ <=> L-Homocysteine + Sulfite + Thioredoxin disulfide + Acetate (R02026). Catalysed by O-acetylhomoserine (thiol)-lyase: AB57_3673.
Imidazole-4-acetaldehyde <=> Imidazole-4-acetate. Imidazole-4-acetaldehyde + NAD+ + H2O <=> Imidazole-4-acetate + NADH + H+ (R04065, EC 1.2.1.3). Catalysed by aldehyde dehydrogenase (NAD+): AB57_2840.
Arachidonate <=> Phosphatidylcholine. Phosphatidylcholine + H2O <=> 1-Acyl-sn-glycero-3-phosphocholine + Arachidonate (R01317, EC 3.1.1.4). Catalysed by phospholipase A1/A2: AB57_2255.
Nicotinamide-beta-riboside <=> Nicotinamide D-ribonucleotide. Nicotinamide D-ribonucleotide + H2O <=> Nicotinamide-beta-riboside + Orthophosphate (R02323, EC 3.1.3.5). Catalysed by 5'-nucleotidase: AB57_1986; 5'/3'-nucleotidase: AB57_2860.
Nicotinamide D-ribonucleotide <=> NAD+. NAD+ + H2O <=> AMP + Nicotinamide D-ribonucleotide (R00103, EC 3.6.1.22, 3.6.1.9). Catalysed by NAD+ diphosphatase: AB57_1133; nucleoside triphosphate diphosphatase: AB57_0685.
Nicotinamide D-ribonucleotide <=> Nicotinamide. Nicotinamide D-ribonucleotide + Diphosphate <=> Nicotinamide + 5-Phospho-alpha-D-ribose 1-diphosphate (R01271, EC 2.4.2.12). Catalysed by nicotinamide phosphoribosyltransferase: AB57_2114.
Nicotinamide D-ribonucleotide <=> Nicotinate D-ribonucleotide. Nicotinamide D-ribonucleotide + H2O <=> Nicotinate D-ribonucleotide + Ammonia (R02322, EC 3.5.1.42). Catalysed by nicotinamide-nucleotide amidase: AB57_1323, AB57_1615.
Deoxyuridine <=> dUMP. dUMP + H2O <=> Deoxyuridine + Orthophosphate (R02102, EC 3.1.3.5). Catalysed by 5'-nucleotidase: AB57_1986; 5'/3'-nucleotidase: AB57_2860.
(R)-S-Lactoylglutathione <=> Methylglyoxal. (R)-S-Lactoylglutathione <=> Glutathione + Methylglyoxal (R02530, EC 4.4.1.5). Catalysed by lactoylglutathione lyase: AB57_2855.
beta-D-Fructose 6-phosphate <=> alpha-D-Glucose 6-phosphate. alpha-D-Glucose 6-phosphate <=> beta-D-Fructose 6-phosphate (R02740, EC 5.3.1.9). Catalysed by glucose-6-phosphate isomerase: gpi.
3-Oxoacyl-[acyl-carrier protein] <=> (3R)-3-Hydroxyacyl-[acyl-carrier protein]. (3R)-3-Hydroxyacyl-[acyl-carrier protein] + NADP+ <=> 3-Oxoacyl-[acyl-carrier protein] + NADPH + H+ (R02767, EC 1.1.1.100). Catalysed by 3-oxoacyl-[acyl-carrier protein] reductase: AB57_0871, AB57_1642, AB57_2193, AB57_2382.
(3R)-3-Hydroxyacyl-[acyl-carrier protein] <=> trans-2,3-Dehydroacyl-[acyl-carrier protein]. (3R)-3-Hydroxyacyl-[acyl-carrier protein] <=> trans-2,3-Dehydroacyl-[acyl-carrier protein] + H2O (R10208, EC 4.2.1.59). Catalysed by 3-hydroxyacyl-[acyl-carrier-protein] dehydratase: AB57_2311.
UDP-N-acetylmuramoyl-L-alanine <=> UDP-N-acetylmuramoyl-L-alanyl-D-glutamate. ATP + UDP-N-acetylmuramoyl-L-alanine + D-Glutamate <=> ADP + Orthophosphate + UDP-N-acetylmuramoyl-L-alanyl-D-glutamate (R02783, EC 6.3.2.9). Catalysed by UDP-N-acetylmuramoylalanine--D-glutamate ligase: murD (AB57_0334).
UDP-N-acetylmuramoyl-L-alanyl-gamma-D-glutamyl-L-lysine <=> UDPMurNAc(oyl-L-Ala-D-gamma-Glu-L-Lys-D-Ala-D-Ala). ATP + UDP-N-acetylmuramoyl-L-alanyl-gamma-D-glutamyl-L-lysine + D-Alanyl-D-alanine <=> ADP + Orthophosphate + UDPMurNAc(oyl-L-Ala-D-gamma-Glu-L-Lys-D-Ala-D-Ala) (R04573, EC 6.3.2.10). Catalysed by UDP-N-acetylmuramoyl-tripeptide--D-alanyl-D-alanine ligase: AB57_3653.
UDPMurNAc(oyl-L-Ala-D-gamma-Glu-L-Lys-D-Ala-D-Ala) <=> MurAc(oyl-L-Ala-D-gamma-Glu-L-Lys-D-Ala-D-Ala)-diphospho-undecaprenol. UDPMurNAc(oyl-L-Ala-D-gamma-Glu-L-Lys-D-Ala-D-Ala) + di-trans,poly-cis-Undecaprenyl phosphate <=> UMP + MurAc(oyl-L-Ala-D-gamma-Glu-L-Lys-D-Ala-D-Ala)-diphospho-undecaprenol (R05629, EC 2.7.8.13). Catalysed by phospho-N-acetylmuramoyl-pentapeptide-transferase: AB57_3652.
MurAc(oyl-L-Ala-D-gamma-Glu-L-Lys-D-Ala-D-Ala)-diphospho-undecaprenol <=> Undecaprenyl-diphospho-N-acetylmuramoyl-(N-acetylglucosamine)-L-alanyl-gamma-D-glutamyl-L-lysyl-D-alanyl-D-alanine. MurAc(oyl-L-Ala-D-gamma-Glu-L-Lys-D-Ala-D-Ala)-diphospho-undecaprenol + UDP-N-acetyl-alpha-D-glucosamine <=> Undecaprenyl-diphospho-N-acetylmuramoyl-(N-acetylglucosamine)-L-alanyl-gamma-D-glutamyl-L-lysyl-D-alanyl-D-alanine + UDP (R05662, EC 2.4.1.227). Catalysed by UDP-N-acetylglucosamine--N-acetylmuramyl-(pentapeptide) pyrophosphoryl-undecaprenol N-acetylglucosamine transferase: AB57_3787.
XTP <=> Xanthosine 5'-phosphate. XTP + H2O <=> Xanthosine 5'-phosphate + Diphosphate (R02720, EC 3.6.1.66). Catalysed by XTP/dITP diphosphohydrolase: AB57_0572.
Pantetheine <=> Pantetheine 4'-phosphate. ATP + Pantetheine <=> ADP + Pantetheine 4'-phosphate (R02971, EC 2.7.1.33). Catalysed by type III pantothenate kinase: AB57_0845.
UDP-N-acetylmuramoyl-L-alanine <=> UDP-N-acetylmuramate. ATP + UDP-N-acetylmuramate + L-Alanine <=> ADP + Orthophosphate + UDP-N-acetylmuramoyl-L-alanine (R03193, EC 6.3.2.8). Catalysed by UDP-N-acetylmuramate--alanine ligase: AB57_3786.
4-Trimethylammoniobutanal <=> 4-Trimethylammoniobutanoate. 4-Trimethylammoniobutanal + NAD+ + H2O <=> 4-Trimethylammoniobutanoate + NADH + H+ (R03283, EC 1.2.1.3). Catalysed by aldehyde dehydrogenase (NAD+): AB57_2840.
2-Carboxy-2,5-dihydro-5-oxofuran-2-acetate <=> 3-Carboxy-cis,cis-muconate (R03307, EC 5.5.1.2). Catalysed by 3-carboxy-cis,cis-muconate cycloisomerase: AB57_2223.
3-Carboxy-cis,cis-muconate <=> 3,4-Dihydroxybenzoate. 3,4-Dihydroxybenzoate + Oxygen <=> 3-Carboxy-cis,cis-muconate (R01631, EC 1.13.11.3). Catalysed by protocatechuate 3,4-dioxygenase, alpha subunit: AB57_2218; protocatechuate 3,4-dioxygenase, beta subunit: AB57_2219.
2-Carboxy-2,5-dihydro-5-oxofuran-2-acetate <=> 2-Oxo-2,3-dihydrofuran-5-acetate. 2-Carboxy-2,5-dihydro-5-oxofuran-2-acetate <=> 2-Oxo-2,3-dihydrofuran-5-acetate + CO2 (R03470, EC 4.1.1.44). Catalysed by 4-carboxymuconolactone decarboxylase: AB57_1562, AB57_2220, AB57_2765.
3'-AMP <=> Adenosine. 3'-AMP + H2O <=> Adenosine + Orthophosphate (R01562, EC 3.1.3.6). Catalysed by 5'/3'-nucleotidase: AB57_2860.
3'-UMP <=> Uridine. 3'-UMP + H2O <=> Uridine + Orthophosphate (R01877, EC 3.1.3.6). Catalysed by 5'/3'-nucleotidase: AB57_2860.
Carbamate <=> Carbamoyl phosphate. ATP + Carbamate <=> ADP + Carbamoyl phosphate (R01395, EC 6.3.5.5). Catalysed by carbamoyl-phosphate synthase large subunit: AB57_3102; carbamoyl-phosphate synthase small subunit: AB57_3101.
L-Selenocysteine <=> L-Alanine + Hydrogen selenide. L-Selenocysteine + Reduced acceptor <=> Hydrogen selenide + L-Alanine + Acceptor (R03599, EC 4.4.1.16). Catalysed by cysteine desulfurase / selenocysteine lyase: AB57_1638.
Linoleate <=> Phosphatidylcholine. Phosphatidylcholine + H2O <=> 1-Acyl-sn-glycero-3-phosphocholine + Linoleate (R07064, EC 3.1.1.4). Catalysed by phospholipase A1/A2: AB57_2255.
Glutaminyl-tRNA <=> L-Glutamine. ATP + L-Glutamine + tRNA(Gln) <=> AMP + Diphosphate + Glutaminyl-tRNA (R03652, EC 6.1.1.18). Catalysed by glutaminyl-tRNA synthetase: AB57_2440.
Aminoacetone <=> Methylglyoxal. Aminoacetone + H2O + Oxygen <=> Methylglyoxal + Ammonia + Hydrogen peroxide (R02529, EC 1.4.3.21). Catalysed by primary-amine oxidase: tynA.
Phylloquinone <=> Phylloquinol. Phylloquinone + NADH + H+ <=> Phylloquinol + NAD+ (R03816, EC 1.6.5.2). Catalysed by NAD(P)H dehydrogenase (quinone): AB57_3273; NAD(P)H dehydrogenase (quinone): AB57_0891, AB57_3143, AB57_3484.
Glutaminyl-tRNA <=> L-Glutamyl-tRNA(Gln). Glutaminyl-tRNA + L-Glutamate + Orthophosphate + ADP <=> L-Glutamyl-tRNA(Gln) + L-Glutamine + ATP + H2O (R03905, EC 6.3.5.7). Catalysed by aspartyl-tRNA(Asn)/glutamyl-tRNA(Gln) amidotransferase subunit A: AB57_3285; aspartyl-tRNA(Asn)/glutamyl-tRNA(Gln) amidotransferase subunit B: gatB (AB57_3286); aspartyl-tRNA(Asn)/glutamyl-tRNA(Gln) amidotransferase subunit C: AB57_3284.
3'-CMP <=> Cytidine. 3'-CMP + H2O <=> Cytidine + Orthophosphate (R02370, EC 3.1.3.6). Catalysed by 5'/3'-nucleotidase: AB57_2860.
3-Hydroxyisovaleryl-CoA <=> 3-Methylcrotonyl-CoA. 3-Hydroxyisovaleryl-CoA <=> 3-Methylcrotonyl-CoA + H2O (R04137, EC 4.2.1.17). Catalysed by enoyl-CoA hydratase: AB57_0148, AB57_1524, AB57_1585; 3-hydroxyacyl-CoA dehydrogenase / enoyl-CoA hydratase / 3-hydroxybutyryl-CoA epimerase: AB57_3357; 3-hydroxyacyl-CoA dehydrogenase / enoyl-CoA hydratase / 3-hydroxybutyryl-CoA epimerase / enoyl-CoA isomerase: AB57_0387.
2-Aminoethylphosphonate <=> Phosphonoacetaldehyde. 2-Aminoethylphosphonate + Pyruvate <=> Phosphonoacetaldehyde + L-Alanine (R04152, EC 2.6.1.37). Catalysed by 2-aminoethylphosphonate-pyruvate transaminase: AB57_1572.
(2S,3S)-3-Hydroxy-2-methylbutanoyl-CoA <=> 2-Methylacetoacetyl-CoA. (2S,3S)-3-Hydroxy-2-methylbutanoyl-CoA + NAD+ <=> 2-Methylacetoacetyl-CoA + NADH + H+ (R04203, EC 1.1.1.35). Catalysed by 3-hydroxyacyl-CoA dehydrogenase / enoyl-CoA hydratase / 3-hydroxybutyryl-CoA epimerase: AB57_3357; 3-hydroxyacyl-CoA dehydrogenase / enoyl-CoA hydratase / 3-hydroxybutyryl-CoA epimerase / enoyl-CoA isomerase: AB57_0387.
(2S,3S)-3-Hydroxy-2-methylbutanoyl-CoA <=> 2-Methylbut-2-enoyl-CoA. (2S,3S)-3-Hydroxy-2-methylbutanoyl-CoA <=> 2-Methylbut-2-enoyl-CoA + H2O (R04204, EC 4.2.1.17). Catalysed by enoyl-CoA hydratase: AB57_0148, AB57_1524, AB57_1585; 3-hydroxyacyl-CoA dehydrogenase / enoyl-CoA hydratase / 3-hydroxybutyryl-CoA epimerase: AB57_3357; 3-hydroxyacyl-CoA dehydrogenase / enoyl-CoA hydratase / 3-hydroxybutyryl-CoA epimerase / enoyl-CoA isomerase: AB57_0387.
2-Methylbut-2-enoyl-CoA <=> (S)-2-Methylbutanoyl-CoA. (S)-2-Methylbutanoyl-CoA + Acceptor <=> 2-Methylbut-2-enoyl-CoA + Reduced acceptor (R03172, EC 1.3.8.1, 1.3.8.7). Catalysed by butyryl-CoA dehydrogenase: AB57_0147; acyl-CoA dehydrogenase: AB57_1192, AB57_1864, AB57_2207, AB57_3464.
O-1-Alk-1-enyl-2-acyl-sn-glycero-3-phosphoethanolamine <=> 1-Alkenyl-2-acylglycerol. O-1-Alk-1-enyl-2-acyl-sn-glycero-3-phosphoethanolamine + H2O <=> 1-Alkenyl-2-acylglycerol + Ethanolamine phosphate (R07381, EC 3.1.4.3). Catalysed by phospholipase C: AB57_0084, AB57_2376.
Phenylpropanoate <=> cis-3-(Carboxy-ethyl)-3,5-cyclo-hexadiene-1,2-diol. Phenylpropanoate + Oxygen + NADH + H+ <=> cis-3-(Carboxy-ethyl)-3,5-cyclo-hexadiene-1,2-diol + NAD+ (R06782, EC 1.14.12.19). Catalysed by 3-phenylpropionate/trans-cinnamate dioxygenase ferredoxin reductase component: AB57_1026.
5-Hydroxyindoleacetaldehyde <=> 5-Hydroxyindoleacetate. 5-Hydroxyindoleacetaldehyde + NAD+ + H2O <=> 5-Hydroxyindoleacetate + H+ + NADH (R04903, EC 1.2.1.3). Catalysed by aldehyde dehydrogenase (NAD+): AB57_2840.
L-Selenocystathionine <=> Selenohomocysteine. L-Selenocystathionine + H2O <=> Selenohomocysteine + Ammonia + Pyruvate (R04941, EC 4.4.1.13). Catalysed by cysteine-S-conjugate beta-lyase: AB57_3533.
Selenohomocysteine <=> L-Selenomethionine. Selenohomocysteine + 5-Methyltetrahydropteroyltri-L-glutamate <=> L-Selenomethionine + Tetrahydropteroyltri-L-glutamate (R09365, EC 2.1.1.13, 2.1.1.14). Catalysed by 5-methyltetrahydrofolate--homocysteine methyltransferase: AB57_1048; 5-methyltetrahydropteroyltriglutamate--homocysteine methyltransferase: AB57_0782.
L-Selenomethionine <=> Selenomethionyl-tRNA(Met). ATP + L-Selenomethionine + tRNA(Met) <=> AMP + Diphosphate + Selenomethionyl-tRNA(Met) (R04773, EC 6.1.1.10). Catalysed by methionyl-tRNA synthetase: metG (AB57_0829).
Guanosine 3'-phosphate <=> Guanosine. Guanosine 3'-phosphate + H2O <=> Guanosine + Orthophosphate (R02148, EC 3.1.3.6). Catalysed by 5'/3'-nucleotidase: AB57_2860.
trans-3-Chloroacrylic acid <=> trans-3-Chloroallyl aldehyde. trans-3-Chloroallyl aldehyde + H2O <=> trans-3-Chloroacrylic acid + 2 H+ (R05237, EC 1.2.1.3). Catalysed by aldehyde dehydrogenase (NAD+): AB57_2840.
trans-3-Chloroallyl aldehyde <=> trans-3-Chloro-2-propene-1-ol. trans-3-Chloro-2-propene-1-ol + NAD+ <=> trans-3-Chloroallyl aldehyde + NADH + H+ (R05233, EC 1.1.1.1). Catalysed by alcohol dehydrogenase: AB57_2374, AB57_3141; S-(hydroxymethyl)glutathione dehydrogenase / alcohol dehydrogenase: AB57_2002; alcohol dehydrogenase: AB57_2430.
cis-3-Chloroacrylic acid <=> cis-3-Chloroallyl aldehyde. cis-3-Chloroallyl aldehyde + H2O <=> cis-3-Chloroacrylic acid + 2 H+ (R05238, EC 1.2.1.3). Catalysed by aldehyde dehydrogenase (NAD+): AB57_2840.
cis-3-Chloroallyl aldehyde <=> cis-3-Chloro-2-propene-1-ol. cis-3-Chloro-2-propene-1-ol + NAD+ <=> cis-3-Chloroallyl aldehyde + NADH + H+ (R05234, EC 1.1.1.1). Catalysed by alcohol dehydrogenase: AB57_2374, AB57_3141; S-(hydroxymethyl)glutathione dehydrogenase / alcohol dehydrogenase: AB57_2002; alcohol dehydrogenase: AB57_2430.
Chloroacetic acid <=> Chloroacetaldehyde. Chloroacetaldehyde + NAD+ + H2O <=> Chloroacetic acid + NADH + H+ (R05286, EC 1.2.1.3). Catalysed by aldehyde dehydrogenase (NAD+): AB57_2840.
Adipyl-CoA <=> 5-Carboxy-2-pentenoyl-CoA. Adipyl-CoA + FAD <=> 5-Carboxy-2-pentenoyl-CoA + FADH2 (R06943, EC 1.3.99.-). Catalysed by acyl-CoA dehydrogenase: AB57_1575, AB57_1586.
cis-2-Chloro-4-carboxymethylenebut-2-en-1,4-olide <=> 2-Chloromaleylacetate. cis-2-Chloro-4-carboxymethylenebut-2-en-1,4-olide + H2O <=> 2-Chloromaleylacetate (R05511, EC 3.1.1.45). Catalysed by carboxymethylenebutenolidase: AB57_1970.
D-Galactarate <=> 5-Dehydro-4-deoxy-D-glucarate. D-Galactarate <=> 5-Dehydro-4-deoxy-D-glucarate + H2O (R05608, EC 4.2.1.42). Catalysed by galactarate dehydratase: AB57_1181.
(R,R)-Tartaric acid <=> 2-Hydroxy-3-oxosuccinate. (R,R)-Tartaric acid + NAD+ <=> 2-Hydroxy-3-oxosuccinate + NADH + H+ (R06180, EC 1.1.1.93). Catalysed by tartrate dehydrogenase/decarboxylase / D-malate dehydrogenase: AB57_0897.
1-(1-Alkenyl)-sn-glycero-3-phosphoethanolamine <=> O-1-Alk-1-enyl-2-acyl-sn-glycero-3-phosphoethanolamine. O-1-Alk-1-enyl-2-acyl-sn-glycero-3-phosphoethanolamine + H2O <=> 1-(1-Alkenyl)-sn-glycero-3-phosphoethanolamine + Carboxylate (R07379, EC 3.1.1.4). Catalysed by phospholipase A1/A2: AB57_2255.
2-Fluorobenzoate <=> 2-Fluorocyclohexadiene-cis,cis-1,2-diol-1-carboxylate. 2-Fluorobenzoate + NADH + H+ + Oxygen <=> 2-Fluorocyclohexadiene-cis,cis-1,2-diol-1-carboxylate + NAD+ (R08100, EC 1.14.12.10). Catalysed by benzoate/toluate 1,2-dioxygenase subunit alpha: AB57_1350; benzoate/toluate 1,2-dioxygenase subunit beta: AB57_1349; benzoate/toluate 1,2-dioxygenase reductase component: AB57_1348.
3-Fluorobenzoate <=> 5-Fluorocyclohexadiene-cis,cis-1,2-diol-1-carboxylate. 3-Fluorobenzoate + NADH + H+ + Oxygen <=> 5-Fluorocyclohexadiene-cis,cis-1,2-diol-1-carboxylate + NAD+ (R08109, EC 1.14.12.10). Catalysed by benzoate/toluate 1,2-dioxygenase subunit alpha: AB57_1350; benzoate/toluate 1,2-dioxygenase subunit beta: AB57_1349; benzoate/toluate 1,2-dioxygenase reductase component: AB57_1348.
5-Fluorocyclohexadiene-cis,cis-1,2-diol-1-carboxylate <=> 4-Fluorocatechol. 5-Fluorocyclohexadiene-cis,cis-1,2-diol-1-carboxylate + NAD+ <=> 4-Fluorocatechol + NADH + CO2 + H+ (R08112, EC 1.3.1.25). Catalysed by dihydroxycyclohexadiene carboxylate dehydrogenase: AB57_1347.
4-Fluorocatechol <=> 3-Fluoro-cis,cis-muconate. 4-Fluorocatechol + Oxygen <=> 3-Fluoro-cis,cis-muconate (R08115, EC 1.13.11.1). Catalysed by catechol 1,2-dioxygenase: AB57_2181.
3-Fluoro-cis,cis-muconate <=> 4-Fluoromuconolactone (R08116, EC 5.5.1.1). Catalysed by muconate cycloisomerase: AB57_2179.
4-Fluoromuconolactone <=> 2-Maleylacetate. 4-Fluoromuconolactone + H2O <=> 2-Maleylacetate + Hydrofluoric acid (R08121, EC 3.1.1.45). Catalysed by carboxymethylenebutenolidase: AB57_1970.
4-Fluorobenzoate <=> 4-Fluorocyclohexadiene-cis,cis-1,2-diol-1-carboxylate. 4-Fluorobenzoate + NADH + H+ + Oxygen <=> 4-Fluorocyclohexadiene-cis,cis-1,2-diol-1-carboxylate + NAD+ (R08110, EC 1.14.12.10). Catalysed by benzoate/toluate 1,2-dioxygenase subunit alpha: AB57_1350; benzoate/toluate 1,2-dioxygenase subunit beta: AB57_1349; benzoate/toluate 1,2-dioxygenase reductase component: AB57_1348.
4-Fluorocyclohexadiene-cis,cis-1,2-diol-1-carboxylate <=> 4-Fluorocatechol. 4-Fluorocyclohexadiene-cis,cis-1,2-diol-1-carboxylate + NAD+ <=> 4-Fluorocatechol + NADH + CO2 + H+ (R08113, EC 1.3.1.25). Catalysed by dihydroxycyclohexadiene carboxylate dehydrogenase: AB57_1347.
FADH2 <=> FAD. FADH2 + NAD+ <=> FAD + NADH + H+ (R09748, EC 1.5.1.36). Catalysed by flavin-dependent trigonelline monooxygenase, reductase component: AB57_1555; 4-hydroxyphenylacetate 3-hydroxylase, reductase component: AB57_2191.
Reduced riboflavin <=> Riboflavin. Reduced riboflavin + NAD+ <=> Riboflavin + NADH + H+ (R09750, EC 1.5.1.36). Catalysed by 4-hydroxyphenylacetate 3-hydroxylase, reductase component: AB57_2191.
L-Allothreonine <=> L-2-Amino-3-oxobutanoic acid. L-Allothreonine + NADP+ <=> L-2-Amino-3-oxobutanoic acid + NADPH + H+ (R10851, EC 1.1.1.381). Catalysed by 3-hydroxy acid dehydrogenase / malonic semialdehyde reductase: AB57_2955.
(S)-2-Aminobutanoate <=> 2-Oxobutanoate. (S)-2-Aminobutanoate + 2-Oxoglutarate <=> 2-Oxobutanoate + L-Glutamate (R10991, EC 2.6.1.42). Catalysed by branched-chain amino acid aminotransferase: AB57_3409.
(S)-2-Aminobutanoate <=> gamma-L-Glutamyl-L-2-aminobutyrate. ATP + L-Glutamate + (S)-2-Aminobutanoate <=> ADP + Orthophosphate + gamma-L-Glutamyl-L-2-aminobutyrate (R10993, EC 6.3.2.2). Catalysed by glutamate---cysteine ligase: AB57_3819.
gamma-L-Glutamyl-L-2-aminobutyrate <=> Ophthalmate. ATP + gamma-L-Glutamyl-L-2-aminobutyrate + Glycine <=> ADP + Orthophosphate + Ophthalmate (R10994, EC 6.3.2.3). Catalysed by glutathione synthase: AB57_3788.
H. pylori KDO2-lipid IVA <=> Stearoyl-KDO2-lipid IVA. Octadecanoyl-[acyl-carrier protein] + H. pylori KDO2-lipid IVA <=> Stearoyl-KDO2-lipid IVA + Acyl-carrier protein (R12193, EC 2.3.1.-). Catalysed by Kdo2-lipid IVA lauroyltransferase/acyltransferase: AB57_0511, AB57_1430, AB57_3019.
2-Aminoethylphosphonate <=> Phosphonoacetaldehyde. 2-Aminoethylphosphonate + Oxygen + H2O <=> Phosphonoacetaldehyde + Ammonia + Hydrogen peroxide (R13389, EC 1.5.3.27). Catalysed by 2-(methylaminoethyl)phosphonate oxidase: AB57_1571.
Acyl-[acyl-carrier protein] + Malonyl-[acyl-carrier protein] <=> 3-Oxoacyl-[acyl-carrier protein] + CO2 + Acyl-carrier protein (R02768, EC 2.3.1.41). Catalysed by 3-oxoacyl-[acyl-carrier-protein] synthase I: AB57_0909.

Other genes on the map:
AB57_05635: cyd operon protein YbgT [K00424; EC 7.1.1.7]
AB57_2548: acyl-CoA desaturase [K00507; EC 1.14.19.1]
AB57_3385: acyl-CoA desaturase [K00507; EC 1.14.19.1]
AB57_0187: F0F1 ATP synthase subunit A [K02108]
AB57_0189: F0F1 ATP synthase subunit B [K02109]
AB57_0188: F0F1 ATP synthase subunit C [K02110]
AB57_0191: F0F1 ATP synthase subunit alpha [K02111; EC 7.1.2.2, 7.2.2.1]
AB57_0193: F0F1 ATP synthase subunit beta [K02112; EC 7.1.2.2, 7.2.2.1]
AB57_0190: F0F1 ATP synthase subunit delta [K02113]
AB57_0194: F0F1 ATP synthase subunit epsilon [K02114]
AB57_0192: F0F1 ATP synthase subunit gamma [K02115]
AB57_2506: cytochrome o ubiquinol oxidase subunit III [K02299]
AB57_2507: cytochrome o ubiquinol oxidase subunit IV [K02300]
AB57_3655: peptide ABC transporter permease [K03587; EC 3.4.16.4]
AB57_1068: monofunctional biosynthetic peptidoglycan transglycosylase [K03814; EC 2.4.99.28]
AB57_1200: Rieske (2Fe-2S) protein [K03862; EC 1.14.13.82]
AB57_1199: oxidoreductase [K03863]
AB57_2164: FAD-dependent oxidoreductase [K03885; EC 1.6.5.9]
AB57_2924: FAD-dependent oxidoreductase [K03885; EC 1.6.5.9]
AB57_2639: penicillin-binding protein 1B [K05365; EC 2.4.99.28, 3.4.16.4]
AB57_3649: penicillin-binding protein [K05366; EC 2.4.99.28, 3.4.16.4]
AB57_1100: penicillin-binding protein 2 [K05515; EC 3.4.16.4]
AB57_2863: serine-type D-Ala-D-Ala carboxypeptidase [K07258; EC 3.4.16.4]
AB57_2923: D-alanyl-D-alanine carboxypeptidase [K07258; EC 3.4.16.4]
AB57_0081: acyl-CoA desaturase [K22769; EC 1.14.19.-]
AB57_2885: acyl-CoA desaturase [K22769; EC 1.14.19.-]
AB57_0080: oxidoreductase [K22770]
AB57_05840: oxidoreductase [K22770]

Modules complete in this genome:
Valine/isoleucine biosynthesis, pyruvate => valine / 2-oxobutanoate => isoleucine (M00019)
Serine biosynthesis, glycerate-3P => serine (M00020)
Cysteine biosynthesis, serine => cysteine (M00021)
Shikimate pathway, phosphoenolpyruvate + erythrose-4P => chorismate (M00022)
Tryptophan biosynthesis, chorismate => tryptophan (M00023)
Phenylalanine biosynthesis, chorismate => phenylpyruvate => phenylalanine (M00024)
Tetrahydrofolate biosynthesis, GTP => THF (M00126)
Histidine biosynthesis, PRPP => histidine (M00026)
Ornithine biosynthesis, glutamate => ornithine (M00028)
De novo purine biosynthesis, PRPP + glutamine => IMP (M00048)
Adenine ribonucleotide biosynthesis, IMP => ADP,ATP (M00049)
Guanine ribonucleotide biosynthesis, IMP => GDP,GTP (M00050)
Pyrimidine ribonucleotide biosynthesis, UMP => UDP/UTP,CDP/CTP (M00052)
Deoxyribonucleotide biosynthesis, ADP/GDP/CDP/UDP => dATP/dGTP/dCTP/dUTP (M00053)
Tyrosine biosynthesis, chorismate => arogenate => tyrosine (M00040)
beta-Oxidation, acyl-CoA synthesis (M00086)
CMP-KDO biosynthesis, ribulose-5P => CMP-KDO (M00063)
Cytochrome bd ubiquinol oxidase (M00153)
Histidine degradation, histidine => N-formiminoglutamate => glutamate (M00045)
NADH:quinone oxidoreductase, prokaryotes (M00144)
Succinate dehydrogenase, prokaryotes (M00149)
Citrate cycle, first carbon oxidation, oxaloacetate => 2-oxoglutarate (M00010)
Citrate cycle, second carbon oxidation, 2-oxoglutarate => oxaloacetate (M00011)
Glyoxylate cycle (M00012)
Gluconeogenesis, oxaloacetate => fructose-6P (M00003)
PRPP biosynthesis, ribose-5P => PRPP (M00005)
Glutathione biosynthesis, glutamate => glutathione (M00118)
Pentose phosphate pathway, non-oxidative phase, fructose-6P => ribose-5P (M00007)
Citrate cycle (TCA cycle, Krebs cycle) (M00009)
Proline biosynthesis, glutamate => proline (M00015)
Lysine biosynthesis, succinyl-DAP pathway, aspartate => lysine (M00016)
Threonine biosynthesis, aspartate => homoserine => threonine (M00018)
Coenzyme A biosynthesis, pantothenate => CoA (M00120)
Heme biosynthesis, plants and bacteria, glutamate => heme (M00121)
Biotin biosynthesis, pimeloyl-ACP/CoA => biotin (M00123)
Purine degradation, xanthine => urea (M00546)
Betaine biosynthesis, choline => betaine (M00555)
Cytochrome o ubiquinol oxidase (M00417)
Benzoate degradation, benzoate => catechol / methylbenzoate => methylcatechol (M00551)
Anthranilate degradation, anthranilate => catechol (M00637)
Catechol ortho-cleavage, catechol => 3-oxoadipate (M00568)
Isoleucine biosynthesis, threonine => 2-oxobutanoate => isoleucine (M00570)
Pimeloyl-ACP biosynthesis, BioC-BioH pathway, malonyl-ACP => pimeloyl-ACP (M00572)
F-type ATPase, prokaryotes and chloroplasts (M00157)
Phosphate acetyltransferase-acetate kinase pathway, acetyl-CoA => acetate (M00579)
Leucine biosynthesis, 2-oxoisovalerate => 2-oxoisocaproate (M00432)
Fatty acid biosynthesis, elongation (M00083)
CAM (Crassulacean acid metabolism), dark (M00168)
Pyruvate oxidation, pyruvate => acetyl-CoA (M00307)
beta-Oxidation (M00087)
Phosphatidylethanolamine (PE) biosynthesis, PA => PS => PE (M00093)
Arginine biosynthesis, ornithine => arginine (M00844)
Siroheme biosynthesis, glutamyl-tRNA => siroheme (M00846)
Arginine succinyltransferase pathway, arginine => glutamate (M00879)
Lipoic acid biosynthesis, plants and bacteria, octanoyl-ACP => dihydrolipoyl-E2/H (M00881)
Pyrimidine deoxyribonucleotide biosynthesis, UDP => dTTP (M00938)
Hydroxyproline degradation, trans-4-hydroxy-L-proline => 2-oxoglutarate (M00948)
Proline degradation, proline => glutamate (M00970)
Guanine ribonucleotide degradation, GMP => Urate (M00959)
UDP-GlcNAc biosynthesis, prokaryotes, Fru-6P => UDP-GlcNAc (M00909)
Adenine ribonucleotide degradation, AMP => Urate (M00958)
Thiamine salvage pathway, HMP/HET => TMP (M00899)
UDP-MurNAc biosynthesis, Fru-6P => UDP-MurNAc (M00995)
UDP-GalNAcA biosynthesis, UDP-GlcNAc => UDP-GalNAcA (M01036)
PreQ1 biosynthesis, GTP => 7-Aminomethyl-7-deazaguanine (M00988)
UDP-MurNAc biosynthesis, anhMurNAc => UDP-MurNAc (M00996)
Methylcitrate cycle (M00982)
